One subsystem of SRR9220241.asm1 (Gibbons-Lab/2021_microbiome_course_data), a genome-scale metabolic model of an organism or community that the file does not name: 88 reactions and 8 genes.
The model file names no subsystems; reactions are grouped by the subsystem or pathway that their identifiers have in BiGG, VMH, KEGG or MetaCyc, so a group may be only a fragment of its pathway.

1. 2-acyl-glycerophospho-ethanolamine acyltransferase (n-C12:0)
   2-Acyl-sn-glycero-3-phosphoethanolamine (n-C12:0) + ATP + Dodecanoate (n-C12:0) -> AMP + Phosphatidylethanolamine (didodecanoyl, n-C12:0) + Diphosphate  (cytosol)
   Genes: k141_16_99

2. 2-acyl-glycerophospho-ethanolamine acyltransferase (n-C14:0)
   2-Acyl-sn-glycero-3-phosphoethanolamine (n-C14:0) + ATP + Tetradecanoate (n-C14:0) -> AMP + Phosphatidylethanolamine (ditetradecanoyl, n-C14:0) + Diphosphate  (cytosol)
   Genes: k141_16_99

3. 2-acyl-glycerophospho-ethanolamine acyltransferase (n-C16:0), EC 2.3.1.40
   2-Acyl-sn-glycero-3-phosphoethanolamine (n-C16:0) + ATP + Hexadecanoate (n-C16:0) -> AMP + Phosphatidylethanolamine (dihexadecanoyl, n-C16:0) + Diphosphate  (cytosol)
   Genes: k141_16_99

4. 2-acyl-glycerophospho-ethanolamine acyltransferase (n-C18:0), EC 2.3.1.40
   2-Acyl-sn-glycero-3-phosphoethanolamine (n-C18:0) + ATP + Octadecanoate (n-C18:0) -> AMP + Phosphatidylethanolamine (dioctadecanoyl, n-C18:0) + Diphosphate  (cytosol)
   Genes: k141_16_99

5. 2-acyl-glycerophospho-ethanolamine acyltransferase (n-C18:1)
   2-Acyl-sn-glycero-3-phosphoethanolamine (n-C18:1) + ATP + Octadecenoate (n-C18:1) -> AMP + Phosphatidylethanolamine (dioctadec-11-enoyl, n-C18:1) + Diphosphate  (cytosol)
   Genes: k141_16_99

6. 2-acyl-glycerophospho-glycerol acyltransferase (n-C12:0)
   2-Acyl-sn-glycero-3-phosphoglycerol (n-C12:0) + ATP + Dodecanoate (n-C12:0) -> AMP + Phosphatidylglycerol (didodecanoyl, n-C12:0) + Diphosphate  (cytosol)
   Genes: k141_16_99

7. 2-acyl-glycerophospho-glycerol acyltransferase (n-C14:0)
   2-Acyl-sn-glycero-3-phosphoglycerol (n-C14:0) + ATP + Tetradecanoate (n-C14:0) -> AMP + Phosphatidylglycerol (ditetradecanoyl, n-C14:0) + Diphosphate  (cytosol)
   Genes: k141_16_99

8. 2-acyl-glycerophospho-glycerol acyltransferase (n-C16:0)
   2-Acyl-sn-glycero-3-phosphoglycerol (n-C16:0) + ATP + Hexadecanoate (n-C16:0) -> AMP + Phosphatidylglycerol (dihexadecanoyl, n-C16:0) + Diphosphate  (cytosol)
   Genes: k141_16_99

9. Cardiolipin synthase (n-C16:0)
   2 Phosphatidylglycerol (dihexadecanoyl, n-C16:0) <-> Cardiolipin (tetrahexadecanoyl, n-C16:0) + Glycerol  (cytosol)

10. CLS
   CDP-1,2-dihexadecanoylglycerol + Phosphatidylglycerol (dihexadecanoyl, n-C16:0) <-> Cardiolipin (tetrahexadecanoyl, n-C16:0) + CMP + H+  (cytosol)

11. 2-acyl-glycerophospho-glycerol acyltransferase (n-C18:0)
   2-Acyl-sn-glycero-3-phosphoglycerol (n-C18:0) + ATP + Octadecanoate (n-C18:0) -> AMP + Phosphatidylglycerol (dioctadecanoyl, n-C18:0) + Diphosphate  (cytosol)
   Genes: k141_16_99

12. 2-acyl-glycerophospho-glycerol acyltransferase (n-C18:1)
   2-Acyl-sn-glycero-3-phosphoglycerol (n-C18:1) + ATP + Octadecenoate (n-C18:1) -> AMP + Phosphatidylglycerol (dioctadec-11-enoyl, n-C18:1) + Diphosphate  (cytosol)
   Genes: k141_16_99

13. Diacylglycerol kinase (n-C14:0)
   1,2-Diacyl-sn-glycerol (ditetradecanoyl, n-C14:0) + ATP -> ADP + H+ + 1,2-ditetradecanoyl-sn-glycerol 3-phosphate  (cytosol)

14. CDP-diacylglycerol synthetase (n-C14:0), EC 2.7.7.41
   CTP + H+ + 1,2-ditetradecanoyl-sn-glycerol 3-phosphate -> CDP-1,2-ditetradecanoylglycerol + Diphosphate  (cytosol)
   Genes: k141_0_466

15. Phosphatidylglycerol synthase (n-C14:0)
   CDP-1,2-ditetradecanoylglycerol + Glycerol 3-phosphate -> CMP + H+ + Phosphatidylglycerophosphate (ditetradecanoyl, n-C14:0)  (cytosol)
   Genes: k141_0_455 or k141_9_62

16. Diacylglycerol kinase (n-C14:1)
   1,2-Diacyl-sn-glycerol (ditetradec-7-enoyl, n-C14:1) + ATP -> ADP + H+ + 1,2-ditetradec-7-enoyl-sn-glycerol 3-phosphate  (cytosol)

17. CDP-diacylglycerol synthetase (n-C14:1), EC 2.7.7.41
   CTP + H+ + 1,2-ditetradec-7-enoyl-sn-glycerol 3-phosphate -> CDP-1,2-ditetradec-7-enoylglycerol + Diphosphate  (cytosol)
   Genes: k141_0_466

18. Phosphatidylglycerol synthase (n-C14:1)
   CDP-1,2-ditetradec-7-enoylglycerol + Glycerol 3-phosphate -> CMP + H+ + Phosphatidylglycerophosphate (ditetradec-7-enoyl, n-C14:1)  (cytosol)
   Genes: k141_0_455 or k141_9_62

19. Diacylglycerol kinase (n-C16:0), EC 2.7.1.107
   1,2-Diacyl-sn-glycerol (dihexadecanoyl, n-C16:0) + ATP -> ADP + H+ + 1,2-dihexadecanoyl-sn-glycerol 3-phosphate  (cytosol)

20. CDP-diacylglycerol synthetase (n-C16:0), EC 2.7.7.41
   CTP + H+ + 1,2-dihexadecanoyl-sn-glycerol 3-phosphate -> CDP-1,2-dihexadecanoylglycerol + Diphosphate  (cytosol)
   Genes: k141_0_466

21. CDP-Diacylglycerol pyrophostatase (n-C16:0), EC 3.6.1.26
   CDP-1,2-dihexadecanoylglycerol + H2O -> CMP + 2 H+ + 1,2-dihexadecanoyl-sn-glycerol 3-phosphate  (cytosol)

22. Phosphatidylglycerol synthase (n-C16:0), EC 2.7.8.5
   CDP-1,2-dihexadecanoylglycerol + Glycerol 3-phosphate -> CMP + H+ + Phosphatidylglycerophosphate (dihexadecanoyl, n-C16:0)  (cytosol)
   Genes: k141_0_455 or k141_9_62

23. Phosphatidylglycerol phosphate phosphatase (n-C16:0), EC 3.1.3.27
   H2O + Phosphatidylglycerophosphate (dihexadecanoyl, n-C16:0) -> Phosphatidylglycerol (dihexadecanoyl, n-C16:0) + Phosphate  (cytosol)
   Genes: k141_11_10

24. Diacylglycerol kinase (n-C16:1)
   1,2-Diacyl-sn-glycerol (dihexadec-9-enoyl, n-C16:1) + ATP -> ADP + H+ + 1,2-dihexadec-9-enoyl-sn-glycerol 3-phosphate  (cytosol)

25. CDP-diacylglycerol synthetase (n-C16:1), EC 2.7.7.41
   CTP + H+ + 1,2-dihexadec-9-enoyl-sn-glycerol 3-phosphate -> CDP-1,2-dihexadec-9-enoylglycerol + Diphosphate  (cytosol)
   Genes: k141_0_466

26. Phosphatidylglycerol synthase (n-C16:1), EC 2.7.8.5
   CDP-1,2-dihexadec-9-enoylglycerol + Glycerol 3-phosphate -> CMP + H+ + Phosphatidylglycerophosphate (dihexadec-9-enoyl, n-C16:1)  (cytosol)
   Genes: k141_0_455 or k141_9_62

27. Diacylglycerol kinase (n-C18:0)
   1,2-Diacyl-sn-glycerol (dioctadecanoyl, n-C18:0) + ATP -> ADP + H+ + 1,2-dioctadecanoyl-sn-glycerol 3-phosphate  (cytosol)

28. CDP-diacylglycerol synthetase (n-C18:0), EC 2.7.7.41
   CTP + H+ + 1,2-dioctadecanoyl-sn-glycerol 3-phosphate -> CDP-1,2-dioctadecanoylglycerol + Diphosphate  (cytosol)
   Genes: k141_0_466

29. Phosphatidylglycerol synthase (n-C18:0), EC 2.7.8.5
   CDP-1,2-dioctadecanoylglycerol + Glycerol 3-phosphate -> CMP + H+ + Phosphatidylglycerophosphate (dioctadecanoyl, n-C18:0)  (cytosol)
   Genes: k141_0_455 or k141_9_62

30. Diacylglycerol kinase (n-C18:1)
   1,2-Diacyl-sn-glycerol (dioctadec-11-enoyl, n-C18:1) + ATP -> ADP + H+ + 1,2-dioctadec-11-enoyl-sn-glycerol 3-phosphate  (cytosol)

31. CDP-diacylglycerol synthetase (n-C18:1), EC 2.7.7.41
   CTP + H+ + 1,2-dioctadec-11-enoyl-sn-glycerol 3-phosphate -> CDP-1,2-dioctadec-11-enoylglycerol + Diphosphate  (cytosol)
   Genes: k141_0_466

32. Phosphatidylglycerol synthase (n-C18:1), EC 2.7.8.5
   CDP-1,2-dioctadec-11-enoylglycerol + Glycerol 3-phosphate -> CMP + H+ + Phosphatidylglycerophosphate (dioctadec-11-enoyl, n-C18:1)  (cytosol)
   Genes: k141_0_455 or k141_9_62

33. Glycerol 3 phosphate dehydrogenase  NAD, EC 1.1.1.8, 1.1.1.94
   Dihydroxyacetone phosphate + H+ + NADH <-> Glycerol 3-phosphate + NAD+  (cytosol)
   Genes: k141_18_203

34. Glycerol-3-phosphate acyltransferase (C12:0), EC 2.3.1.15
   Dodecanoyl-ACP (n-C12:0ACP) + Glycerol 3-phosphate -> 1-dodecanoyl-sn-glycerol 3-phosphate + Acyl carrier protein  (cytosol)

35. 1-tetradecanoyl-sn-glycerol 3-phosphate O-acyltransferase (n-C12:0), EC 2.3.1.51
   1-dodecanoyl-sn-glycerol 3-phosphate + Dodecanoyl-ACP (n-C12:0ACP) -> Acyl carrier protein + 1,2-didodecanoyl-sn-glycerol 3-phosphate  (cytosol)
   Genes: k141_9_52

36. CDP-diacylglycerol synthetase (n-C12:0), EC 2.7.7.41
   CTP + H+ + 1,2-didodecanoyl-sn-glycerol 3-phosphate -> CDP-1,2-didodecanoylglycerol + Diphosphate  (cytosol)
   Genes: k141_0_466

37. Phosphatidylglycerol synthase (n-C12:0), EC 2.7.8.5
   CDP-1,2-didodecanoylglycerol + Glycerol 3-phosphate -> CMP + H+ + Phosphatidylglycerophosphate (didodecanoyl, n-C12:0)  (cytosol)
   Genes: k141_0_455 or k141_9_62

38. Glycerol-3-phosphate acyltransferase (C14:1), EC 2.3.1.15
   Glycerol 3-phosphate + Cis-tetradec-7-enoyl-[acyl-carrier protein] (n-C14:1) -> 1-tetradec-7-enoyl-sn-glycerol 3-phosphate + Acyl carrier protein  (cytosol)

39. 1-tetradec-7-enoyl-sn-glycerol 3-phosphate O-acyltransferase (n-C14:1), EC 2.3.1.51
   1-tetradec-7-enoyl-sn-glycerol 3-phosphate + Cis-tetradec-7-enoyl-[acyl-carrier protein] (n-C14:1) -> Acyl carrier protein + 1,2-ditetradec-7-enoyl-sn-glycerol 3-phosphate  (cytosol)
   Genes: k141_9_52

40. Glycerol-3-phosphate acyltransferase (C16:1), EC 2.3.1.15
   Glycerol 3-phosphate + Cis-hexadec-9-enoyl-[acyl-carrier protein] (n-C16:1) -> 1-hexadec-9-enoyl-sn-glycerol 3-phosphate + Acyl carrier protein  (cytosol)

41. 1-hexadec-7-enoyl-sn-glycerol 3-phosphate O-acyltransferase (n-C16:1), EC 2.3.1.51
   1-hexadec-9-enoyl-sn-glycerol 3-phosphate + Cis-hexadec-9-enoyl-[acyl-carrier protein] (n-C16:1) -> Acyl carrier protein + 1,2-dihexadec-9-enoyl-sn-glycerol 3-phosphate  (cytosol)
   Genes: k141_9_52

42. Glycerophosphodiester phosphodiesterase (Glycerophosphocholine), EC 3.1.4.2, 3.1.4.46
   Sn-Glycero-3-phosphocholine + H2O -> Choline + Glycerol 3-phosphate + H+  (cytosol)
   Genes: k141_18_133

43. Glycerophosphodiester phosphodiesterase (Glycerophosphoethanolamine), EC 3.1.4.2, 3.1.4.46
   Sn-Glycero-3-phosphoethanolamine + H2O -> Ethanolamine + Glycerol 3-phosphate + H+  (cytosol)
   Genes: k141_18_133

44. Glycerophosphodiester phosphodiesterase (Glycerophosphoinositol), EC 3.1.4.44
   Sn-Glycero-3-phospho-1-inositol + H2O -> Glycerol 3-phosphate + H+ + Myo-Inositol  (cytosol)
   Genes: k141_18_133

45. Lysophospholipase L2 (2-acylglycerophosphoglycerol, n-C14:1)
   2-Acyl-sn-glycero-3-phosphoglycerol (n-C14:1) + H2O -> Glycerophosphoglycerol + H+ + Tetradecenoate (n-C14:1)  (cytosol)

46. Glycerophosphodiester phosphodiesterase (Glycerophosphoglycerol), EC 3.1.4.46
   Glycerophosphoglycerol + H2O -> Glycerol 3-phosphate + Glycerol + H+  (cytosol)
   Genes: k141_18_133

47. 2-acyl-glycerophospho-ethanolamine acyltransferase (n-C14:1)
   2-Acyl-sn-glycero-3-phosphoethanolamine (n-C14:1) + ATP + Tetradecenoate (n-C14:1) -> AMP + Phosphatidylethanolamine (ditetradec-7-enoyl, n-C14:1) + Diphosphate  (cytosol)
   Genes: k141_16_99

48. 2-acyl-glycerophospho-glycerol acyltransferase (n-C14:1)
   2-Acyl-sn-glycero-3-phosphoglycerol (n-C14:1) + ATP + Tetradecenoate (n-C14:1) -> AMP + Phosphatidylglycerol (ditetradec-7-enoyl, n-C14:1) + Diphosphate  (cytosol)
   Genes: k141_16_99

49. Lysophospholipase L2 (2-acylglycerophosphoglycerol, n-C16:1)
   2-Acyl-sn-glycero-3-phosphoglycerol (n-C16:1) + H2O -> Glycerophosphoglycerol + H+ + Hexadecenoate (n-C16:1)  (cytosol)

50. 2-acyl-glycerophospho-ethanolamine acyltransferase (n-C16:1)
   2-Acyl-sn-glycero-3-phosphoethanolamine (n-C16:1) + ATP + Hexadecenoate (n-C16:1) -> AMP + Phosphatidylethanolamine (dihexadec-9enoyl, n-C16:1) + Diphosphate  (cytosol)
   Genes: k141_16_99

51. 2-acyl-glycerophospho-glycerol acyltransferase (n-C16:1)
   2-Acyl-sn-glycero-3-phosphoglycerol (n-C16:1) + ATP + Hexadecenoate (n-C16:1) -> AMP + Phosphatidylglycerol (dihexadec-9-enoyl, n-C16:1) + Diphosphate  (cytosol)
   Genes: k141_16_99

52. Phosphatidate phosphatase (periplasmic, n-C14:1)
   H2O + 1,2-ditetradec-7-enoyl-sn-glycerol 3-phosphate -> 1,2-Diacyl-sn-glycerol (ditetradec-7-enoyl, n-C14:1) + Phosphate  (periplasm)

53. Phosphatidate phosphatase (periplasmic, n-C16:0), EC 3.1.3.4
   H2O + 1,2-dihexadecanoyl-sn-glycerol 3-phosphate -> 1,2-Diacyl-sn-glycerol (dihexadecanoyl, n-C16:0) + Phosphate  (periplasm)

54. Phosphatidate phosphatase (periplasmic, n-C16:1)
   H2O + 1,2-dihexadec-9-enoyl-sn-glycerol 3-phosphate -> 1,2-Diacyl-sn-glycerol (dihexadec-9-enoyl, n-C16:1) + Phosphate  (periplasm)

55. Phosphatidylglycerol phosphate phosphatase (periplasm, n-C14:0), EC 3.1.3.27
   H2O + Phosphatidylglycerophosphate (didodecanoyl, n-C12:0) -> Phosphatidylglycerol (didodecanoyl, n-C12:0) + Phosphate  (periplasm)

56. Phospholipase A1 (phosphatidylglycerol, n-C12:0) (periplasm)
   H2O + Phosphatidylglycerol (didodecanoyl, n-C12:0) -> 2-Acyl-sn-glycero-3-phosphoglycerol (n-C12:0) + Dodecanoate (n-C12:0) + H+  (periplasm)

57. Phospholipase A2 (phosphatidylglycerol, n-C12:0) (periplasm)
   H2O + Phosphatidylglycerol (didodecanoyl, n-C12:0) -> 1-Acyl-sn-glycero-3-phosphoglycerol (n-C12:0) + Dodecanoate (n-C12:0) + H+  (periplasm)

58. Lysophospholipase L1 (2-acylglycerophosphoglycerol, n-C12:0) (periplasm)
   1-Acyl-sn-glycero-3-phosphoglycerol (n-C12:0) + H2O -> Dodecanoate (n-C12:0) + Glycerophosphoglycerol + H+  (periplasm)

59. Phosphatidylglycerol phosphate phosphatase (periplasm, n-C14:0)
   H2O + Phosphatidylglycerophosphate (ditetradecanoyl, n-C14:0) -> Phosphatidylglycerol (ditetradecanoyl, n-C14:0) + Phosphate  (periplasm)

60. Cardiolipin synthase (periplasmic, n-C14:0)
   2 Phosphatidylglycerol (ditetradecanoyl, n-C14:0) <-> Cardiolipin (tetratetradecanoyl, n-C14:0) + Glycerol  (periplasm)

61. Cardiolipin hydrolase (periplasm, n-C14:0)
   Cardiolipin (tetratetradecanoyl, n-C14:0) + H2O -> H+ + 1,2-ditetradecanoyl-sn-glycerol 3-phosphate + Phosphatidylglycerol (ditetradecanoyl, n-C14:0)  (periplasm)

62. Phosphatidate phosphatase (periplasmic, n-C14:0)
   H2O + 1,2-ditetradecanoyl-sn-glycerol 3-phosphate -> 1,2-Diacyl-sn-glycerol (ditetradecanoyl, n-C14:0) + Phosphate  (periplasm)

63. Phospholipase A1 (phosphatidylglycerol, n-C14:0) (periplasm)
   H2O + Phosphatidylglycerol (ditetradecanoyl, n-C14:0) -> 2-Acyl-sn-glycero-3-phosphoglycerol (n-C14:0) + H+ + Tetradecanoate (n-C14:0)  (periplasm)

64. Cardiolipin synthase (periplasmic, n-C18:0)
   2 Phosphatidylglycerol (dioctadecanoyl, n-C18:0) <-> Cardiolipin (tetraoctadecanoyl, n-C18:0) + Glycerol  (periplasm)

65. Cardiolipin hydrolase (periplasm, n-C18:0)
   Cardiolipin (tetraoctadecanoyl, n-C18:0) + H2O -> H+ + 1,2-dioctadecanoyl-sn-glycerol 3-phosphate + Phosphatidylglycerol (dioctadecanoyl, n-C18:0)  (periplasm)

66. Phosphatidate phosphatase (periplasmic, n-C18:0)
   H2O + 1,2-dioctadecanoyl-sn-glycerol 3-phosphate -> 1,2-Diacyl-sn-glycerol (dioctadecanoyl, n-C18:0) + Phosphate  (periplasm)

67. Phospholipase A1 (phosphatidylglycerol, n-C18:0) (periplasm)
   H2O + Phosphatidylglycerol (dioctadecanoyl, n-C18:0) -> 2-Acyl-sn-glycero-3-phosphoglycerol (n-C18:0) + H+ + Octadecanoate (n-C18:0)  (periplasm)

68. Cardiolipin synthase (periplasmic, n-C18:1)
   2 Phosphatidylglycerol (dioctadec-11-enoyl, n-C18:1) <-> Cardiolipin (tetraoctadec-11-enoyl, n-C18:1) + Glycerol  (periplasm)

69. Cardiolipin hydrolase (periplasm, n-C18:1)
   Cardiolipin (tetraoctadec-11-enoyl, n-C18:1) + H2O -> H+ + 1,2-dioctadec-11-enoyl-sn-glycerol 3-phosphate + Phosphatidylglycerol (dioctadec-11-enoyl, n-C18:1)  (periplasm)

70. Phosphatidate phosphatase (periplasmic, n-C18:1)
   H2O + 1,2-dioctadec-11-enoyl-sn-glycerol 3-phosphate -> 1,2-Diacyl-sn-glycerol (dioctadec-11-enoyl, n-C18:1) + Phosphate  (periplasm)

71. Phospholipase A1 (phosphatidylglycerol, n-C18:1) (periplasm)
   H2O + Phosphatidylglycerol (dioctadec-11-enoyl, n-C18:1) -> 2-Acyl-sn-glycero-3-phosphoglycerol (n-C18:1) + H+ + Octadecenoate (n-C18:1)  (periplasm)

72. Phosphatidylglycerol phosphate phosphatase (periplasm, n-C14:1)
   H2O + Phosphatidylglycerophosphate (ditetradec-7-enoyl, n-C14:1) -> Phosphatidylglycerol (ditetradec-7-enoyl, n-C14:1) + Phosphate  (periplasm)

73. Phospholipase A1 (phosphatidylglycerol, n-C14:1) (periplasm)
   H2O + Phosphatidylglycerol (ditetradec-7-enoyl, n-C14:1) -> 2-Acyl-sn-glycero-3-phosphoglycerol (n-C14:1) + H+ + Tetradecenoate (n-C14:1)  (periplasm)

74. Phosphatidylglycerol phosphate phosphatase (periplasm, n-C16:0), EC 3.1.3.27
   H2O + Phosphatidylglycerophosphate (dihexadecanoyl, n-C16:0) -> Phosphatidylglycerol (dihexadecanoyl, n-C16:0) + Phosphate  (periplasm)

75. Phospholipase A1 (phosphatidylglycerol, n-C16:0) (periplasm)
   H2O + Phosphatidylglycerol (dihexadecanoyl, n-C16:0) -> 2-Acyl-sn-glycero-3-phosphoglycerol (n-C16:0) + H+ + Hexadecanoate (n-C16:0)  (periplasm)

76. Phosphatidylglycerol phosphate phosphatase (periplasm, n-C16:1), EC 3.1.3.27
   H2O + Phosphatidylglycerophosphate (dihexadec-9-enoyl, n-C16:1) -> Phosphatidylglycerol (dihexadec-9-enoyl, n-C16:1) + Phosphate  (periplasm)

77. Phospholipase A1 (phosphatidylglycerol, n-C16:1) (periplasm)
   H2O + Phosphatidylglycerol (dihexadec-9-enoyl, n-C16:1) -> 2-Acyl-sn-glycero-3-phosphoglycerol (n-C16:1) + H+ + Hexadecenoate (n-C16:1)  (periplasm)

78. Phosphatidylglycerol phosphate phosphatase (periplasm, n-C18:0), EC 3.1.3.27
   H2O + Phosphatidylglycerophosphate (dioctadecanoyl, n-C18:0) -> Phosphatidylglycerol (dioctadecanoyl, n-C18:0) + Phosphate  (periplasm)

79. Phosphatidylglycerol phosphate phosphatase (periplasm, n-C18:1), EC 3.1.3.27
   H2O + Phosphatidylglycerophosphate (dioctadec-11-enoyl, n-C18:1) -> Phosphatidylglycerol (dioctadec-11-enoyl, n-C18:1) + Phosphate  (periplasm)

80. Phospholipase A1 (phosphatidylethanolamine, n-C12:0) (periplasm)
   H2O + Phosphatidylethanolamine (didodecanoyl, n-C12:0) -> 2-Acyl-sn-glycero-3-phosphoethanolamine (n-C12:0) + Dodecanoate (n-C12:0) + H+  (periplasm)

81. Phospholipase A1 (phosphatidylethanolamine, n-C14:0) (periplasm)
   H2O + Phosphatidylethanolamine (ditetradecanoyl, n-C14:0) -> 2-Acyl-sn-glycero-3-phosphoethanolamine (n-C14:0) + H+ + Tetradecanoate (n-C14:0)  (periplasm)

82. Phospholipase A1 (phosphatidylethanolamine, n-C14:1) (periplasm)
   H2O + Phosphatidylethanolamine (ditetradec-7-enoyl, n-C14:1) -> 2-Acyl-sn-glycero-3-phosphoethanolamine (n-C14:1) + H+ + Tetradecenoate (n-C14:1)  (periplasm)

83. Phospholipase A1 (phosphatidylethanolamine, n-C16:0) (periplasm), EC 3.1.1.32
   H2O + Phosphatidylethanolamine (dihexadecanoyl, n-C16:0) -> 2-Acyl-sn-glycero-3-phosphoethanolamine (n-C16:0) + H+ + Hexadecanoate (n-C16:0)  (periplasm)

84. Phospholipase A1 (phosphatidylethanolamine, n-C16:1) (periplasm)
   H2O + Phosphatidylethanolamine (dihexadec-9enoyl, n-C16:1) -> 2-Acyl-sn-glycero-3-phosphoethanolamine (n-C16:1) + H+ + Hexadecenoate (n-C16:1)  (periplasm)

85. Phospholipase A1 (phosphatidylethanolamine, n-C18:0) (periplasm), EC 3.1.1.32
   H2O + Phosphatidylethanolamine (dioctadecanoyl, n-C18:0) -> 2-Acyl-sn-glycero-3-phosphoethanolamine (n-C18:0) + H+ + Octadecanoate (n-C18:0)  (periplasm)

86. Phospholipase A1 (phosphatidylethanolamine, n-C18:1) (periplasm)
   H2O + Phosphatidylethanolamine (dioctadec-11-enoyl, n-C18:1) -> 2-Acyl-sn-glycero-3-phosphoethanolamine (n-C18:1) + H+ + Octadecenoate (n-C18:1)  (periplasm)

87. Phospholipase A2 (phosphatidate, n-C12:0) (periplasm), EC 3.1.1.4
   H2O + 1,2-didodecanoyl-sn-glycerol 3-phosphate -> 1-dodecanoyl-sn-glycerol 3-phosphate + Dodecanoate (n-C12:0) + H+  (periplasm)

88. Lysophospholipase L1 (2-acylglycerophosphotidate, n-C12:0) (periplasm), EC 3.1.1.5
   1-dodecanoyl-sn-glycerol 3-phosphate + H2O -> Dodecanoate (n-C12:0) + Glycerol 3-phosphate + H+  (periplasm)

Subsystem: Glycerophospholipid metabolism